NAD metabolism in an organism or community that the file does not name
Subsystem of Pseudomonas_E_qingdaonensis_S5_bc5_testmultiplegenomes (TheMEMOLab/SalmonMicrobialGenomeAtlas_SMGA), a genome-scale metabolic model of an organism or community that the file does not name. It holds 20 reactions and 24 genes.

reaction | equation | compartment | EC | gene rule | PMID
ASPO1: L-aspartate oxidase | L-aspartate + H2O + O2 => Hydrogen peroxide + Ammonium + Oxaloacetate | cytosol | 1.4.3.16, 1.4.3.2 | Pseudomonas_E_qingdaonensis_S5_bc5__testmultiplegenomes.RAST.CDS.3825 | -
ASPO5: L-aspartate oxidase | L-aspartate + Fumarate => H+ + Iminoaspartate + Succinate | cytosol | 1.5.99 | - | -
QULNS: quinolinate synthase | Dihydroxyacetone phosphate + Iminoaspartate => 2 H2O + phosphate + quinolinate(2-) | cytosol | 2.5.1.72 | Pseudomonas_E_qingdaonensis_S5_bc5__testmultiplegenomes.RAST.CDS.677 | -
NNDPR: Nicotinate-Nucleotide Diphosphorylase (Carboxylating) | 2 H+ + 5-Phospho-alpha-D-ribose 1-diphosphate + quinolinate(2-) => CO2 + Nicotinate D-ribonucleotide + Diphosphate | cytosol | 2.4.2.19 | Pseudomonas_E_qingdaonensis_S5_bc5__testmultiplegenomes.RAST.CDS.6309 | -
NNATr: Nicotinate-Nucleotide Adenylyltransferase | ATP + H+ + Nicotinate D-ribonucleotide => Deamino-NAD+ + Diphosphate | cytosol | 2.7.7.1, 2.7.7.18 | Pseudomonas_E_qingdaonensis_S5_bc5__testmultiplegenomes.RAST.CDS.4398 or Pseudomonas_E_qingdaonensis_S5_bc5__testmultiplegenomes.RAST.CDS.4397 | -
NADS1: NAD synthase (nh3) | ATP + Deamino-NAD+ + Ammonium => AMP + H+ + NAD+ + Diphosphate | cytosol | 6.3.1.5, 6.3.5.1 | Pseudomonas_E_qingdaonensis_S5_bc5__testmultiplegenomes.RAST.CDS.5907 | -
NNDMBRT: Nicotinate-nucleotide dimethylbenzimidazole phosphoribosyltransferase | 5,6-Dimethylbenzimidazole + Nicotinate D-ribonucleotide => N1-(5-Phospho-alpha-D-ribosyl)-5,6-dimethylbenzimidazole + H+ + Nicotinate | cytosol | 2.4.2.21 | Pseudomonas_E_qingdaonensis_S5_bc5__testmultiplegenomes.RAST.CDS.3583 | -
NAMNPP: nicotinic acid mononucleotide pyrophosphorylase | ATP + H2O + Nicotinate + 5-Phospho-alpha-D-ribose 1-diphosphate => ADP + Nicotinate D-ribonucleotide + phosphate + Diphosphate | cytosol | 6.3.4.21 | Pseudomonas_E_qingdaonensis_S5_bc5__testmultiplegenomes.RAST.CDS.5908 | -
NT5C: Nicotinate D-Ribonucleotide Phosphohydrolase | H2O + Nicotinate D-ribonucleotide => Nicotinate D-ribonucleoside + phosphate | cytosol | 3.1.3.-, 3.1.3.5 | Pseudomonas_E_qingdaonensis_S5_bc5__testmultiplegenomes.RAST.CDS.1252 or (Pseudomonas_E_qingdaonensis_S5_bc5__testmultiplegenomes.RAST.CDS.4944 or Pseudomonas_E_qingdaonensis_S5_bc5__testmultiplegenomes.RAST.CDS.4945) | -
r0527: Nicotinamide-D-Ribonucleotide Amidohydrolase | H2O + NMN <=> Ammonium + Nicotinate D-ribonucleotide | cytosol | - | Pseudomonas_E_qingdaonensis_S5_bc5__testmultiplegenomes.RAST.CDS.571 | -
NAPRT: NAPRTase | H+ + Nicotinate + 5-Phospho-alpha-D-ribose 1-diphosphate => Nicotinate D-ribonucleotide + Diphosphate | cytosol | 2.4.2.11 | Pseudomonas_E_qingdaonensis_S5_bc5__testmultiplegenomes.RAST.CDS.5908 | -
ASPO6: L-aspartate oxidase | L-aspartate + O2 => Hydrogen peroxide + H+ + Iminoaspartate | cytosol | 1.4.3.16 | Pseudomonas_E_qingdaonensis_S5_bc5__testmultiplegenomes.RAST.CDS.3825 | -
NADDP: NAD diphosphatase | H2O + NAD+ => AMP + 2 H+ + NMN | cytosol | 3.6.1.22, 3.6.1.9 | Pseudomonas_E_qingdaonensis_S5_bc5__testmultiplegenomes.RAST.CDS.2601 or Pseudomonas_E_qingdaonensis_S5_bc5__testmultiplegenomes.RAST.CDS.2600 | -
NMNAT: nicotinamide-nucleotide adenylyltransferase | ATP + H+ + NMN => NAD+ + Diphosphate | cytosol | 2.7.7.1, 2.7.7.18 | Pseudomonas_E_qingdaonensis_S5_bc5__testmultiplegenomes.RAST.CDS.4397 or Pseudomonas_E_qingdaonensis_S5_bc5__testmultiplegenomes.RAST.CDS.4398 | -
NMNPH: NMN phosphatase | ADP + H+ + NMN => ATP + N-Ribosylnicotinamide | cytosol | - | Pseudomonas_E_qingdaonensis_S5_bc5__testmultiplegenomes.RAST.CDS.2169 | -
NADK: NAD Kinase | ATP + NAD+ => ADP + H+ + NADP+ | cytosol | 2.7.1.23 | Pseudomonas_E_qingdaonensis_S5_bc5__testmultiplegenomes.RAST.CDS.3261 or Pseudomonas_E_qingdaonensis_S5_bc5__testmultiplegenomes.RAST.CDS.3260 | -
NADK2: NAD kinase (dTTP) | dTTP + NAD+ => dTDP + H+ + NADP+ | cytosol | 2.7.1.23 | Pseudomonas_E_qingdaonensis_S5_bc5__testmultiplegenomes.RAST.CDS.3260 or Pseudomonas_E_qingdaonensis_S5_bc5__testmultiplegenomes.RAST.CDS.3261 | -
NNAM: nicotinamidase | H2O + Nicotinamide => Nicotinate + Ammonium | cytosol | 3.5.1.19 | Pseudomonas_E_qingdaonensis_S5_bc5__testmultiplegenomes.RAST.CDS.450 or Pseudomonas_E_qingdaonensis_S5_bc5__testmultiplegenomes.RAST.CDS.449 | -
THD1: NAD(P) transhydrogenase (B-specific) | NAD+ + NADPH <=> NADH + NADP+ | cytosol | - | Pseudomonas_E_qingdaonensis_S5_bc5__testmultiplegenomes.RAST.CDS.5429 or (Pseudomonas_E_qingdaonensis_S5_bc5__testmultiplegenomes.RAST.CDS.3135 or Pseudomonas_E_qingdaonensis_S5_bc5__testmultiplegenomes.RAST.CDS.3134) or Pseudomonas_E_qingdaonensis_S5_bc5__testmultiplegenomes.RAST.CDS.5430 or Pseudomonas_E_qingdaonensis_S5_bc5__testmultiplegenomes.RAST.CDS.5428 | -
THD2: NAD(P) transhydrogenase | 2 H+ [extracellular space] + NADH [cytosol] + NADP+ [cytosol] => 2 H+ [cytosol] + NAD+ [cytosol] + NADPH [cytosol] | several | 1.6.1.1 | Pseudomonas_E_qingdaonensis_S5_bc5__testmultiplegenomes.RAST.CDS.5429 or Pseudomonas_E_qingdaonensis_S5_bc5__testmultiplegenomes.RAST.CDS.5428 or Pseudomonas_E_qingdaonensis_S5_bc5__testmultiplegenomes.RAST.CDS.5430 or (Pseudomonas_E_qingdaonensis_S5_bc5__testmultiplegenomes.RAST.CDS.3135 or Pseudomonas_E_qingdaonensis_S5_bc5__testmultiplegenomes.RAST.CDS.3134) | -